One subsystem of EMBL GEMs Butyrivibrio hungatei MB2003, a genome-scale metabolic model of Butyrivibrio hungatei MB2003: 15 reactions and 13 genes.
The model file names no subsystems; reactions are grouped by the subsystem or pathway that their identifiers have in BiGG, VMH, KEGG or MetaCyc, so a group may be only a fragment of its pathway.

1. Acetolactate synthase, EC 2.2.1.6
   H+ + 2 Pyruvate => (S)-2-Acetolactate + CO2  (cytosol)
   Genes: WP_071176181.1 or WP_071176273.1 or (WP_071176037.1 and WP_071176181.1) or (WP_071176181.1 and WP_071176268.1) or (WP_071176181.1 and WP_071176272.1)

2. Ketol-acid reductoisomerase (2,3-dihydroxy-3-methylbutanoate), EC 1.1.1.86
   (R)-2,3-Dihydroxy-3-methylbutanoate + Nicotinamide adenine dinucleotide phosphate <=> (S)-2-Acetolactate + H+ + Nicotinamide adenine dinucleotide phosphate - reduced  (cytosol)
   Genes: WP_071176267.1

3. Dihydroxy-acid dehydratase (2,3-dihydroxy-3-methylbutanoate), EC 4.2.1.9
   (R)-2,3-Dihydroxy-3-methylbutanoate => 3-Methyl-2-oxobutanoate + H2O  (cytosol)
   Genes: WP_071177474.1

4. 2-isopropylmalate synthase, EC 2.3.3.13
   3-Methyl-2-oxobutanoate + Acetyl-CoA + H2O => 3-Carboxy-3-hydroxy-4-methylpentanoate + Coenzyme A + H+  (cytosol)
   Genes: WP_071176764.1

5. 2-isopropylmalate hydratase, EC 4.2.1.33
   2-Isopropylmaleate + H2O <=> 3-Carboxy-3-hydroxy-4-methylpentanoate  (cytosol)
   Genes: WP_071176264.1 and WP_071176265.1

6. Valine transaminase, EC 2.6.1.6
   2-Oxoglutarate + L-Valine <=> 3-Methyl-2-oxobutanoate + L-Glutamate  (cytosol)
   Genes: WP_071176261.1

7. Isoleucine transaminase, EC 2.6.1.42
   2-Oxoglutarate + L-Isoleucine <=> (S)-3-Methyl-2-oxopentanoate + L-Glutamate  (cytosol)
   Genes: WP_071176261.1

8. Leucine transaminase, EC 2.6.1.67
   2-Oxoglutarate + L-Leucine <=> 4-Methyl-2-oxopentanoate + L-Glutamate  (cytosol)
   Genes: WP_071176261.1

9. 3-isopropylmalate dehydrogenase, EC 1.1.1.85
   3-Carboxy-2-hydroxy-4-methylpentanoate + Nicotinamide adenine dinucleotide => 3-Carboxy-4-methyl-2-oxopentanoate + H+ + Nicotinamide adenine dinucleotide - reduced  (cytosol)
   Genes: WP_071176183.1

10. 2-Oxo-4-methyl-3-carboxypentanoate decarboxylation, EC 1.1.1.85
   3-Carboxy-4-methyl-2-oxopentanoate + H+ => 4-Methyl-2-oxopentanoate + CO2  (cytosol)
   Genes: WP_071176183.1 (can also be spontaneous)

11. 3-isopropylmalate dehydratase, EC 4.2.1.33
   3-Carboxy-2-hydroxy-4-methylpentanoate <=> 2-Isopropylmaleate + H2O  (cytosol)
   Genes: WP_071176264.1 and WP_071176265.1

12. L-threonine deaminase, EC 4.3.1.19
   L-Threonine => 2-Oxobutanoate + Ammonium  (cytosol)
   Genes: WP_071175988.1

13. 2-aceto-2-hydroxybutanoate synthase, EC 2.2.1.6
   2-Oxobutanoate + H+ + Pyruvate => (S)-2-Aceto-2-hydroxybutanoate + CO2  (cytosol)
   Genes: (WP_071176037.1 and WP_071176181.1) or (WP_071176181.1 and WP_071176268.1) or (WP_071176181.1 and WP_071176272.1) or (WP_071176268.1 and WP_071176273.1)

14. Ketol-acid reductoisomerase (2-Acetolactate), EC 1.1.1.86
   (S)-2-Aceto-2-hydroxybutanoate + H+ + Nicotinamide adenine dinucleotide phosphate - reduced <=> (R)-2,3-Dihydroxy-3-methylpentanoate + Nicotinamide adenine dinucleotide phosphate  (cytosol)
   Genes: WP_071176267.1

15. Dihydroxy-acid dehydratase (2,3-dihydroxy-3-methylpentanoate), EC 4.2.1.9
   (R)-2,3-Dihydroxy-3-methylpentanoate => (S)-3-Methyl-2-oxopentanoate + H2O  (cytosol)
   Genes: WP_071177474.1

Genes: WP_071176037.1, WP_071176181.1, WP_071176268.1, WP_071176272.1, WP_071176273.1, WP_071177474.1, WP_071176261.1, WP_071176183.1, WP_071176264.1, WP_071176265.1, WP_071176764.1, WP_071176267.1, WP_071175988.1

Subsystem: Valine, leucine, and isoleucine metabolism